Model Exported from COBRA Toolbox (emilpaulitz/PCM): MetaCyc:glycolysis I (from glucose 6-phosphate)
Organism: an organism or community that the file does not name
30 reactions and 18 genes.

reaction | equation | compartment | EC | gene rule | PMID
PyrK_h_EXP_1: Pyr kinase | Adenosine 5-diphosphate + Phosphoenolpyruvate + H+, proton + 0.00453548 prot_G00031 + 0.00474052 prot_G00832 -> Adenosine 5-triphosphate + Pyruvate | chloroplast | 2.7.1.40 | ATIshikawa_1G39110 and ATIshikawa_3G32120 | -
R00199: ATP:pyruvate,water phosphotransferase | H2O, water + Adenosine 5-triphosphate + Pyruvate + 0.44695 prot_standard -> Adenosine 5-monophosphate + Orthophosphate + Phosphoenolpyruvate + 2 H+, proton | chloroplast | 2.7.9.2 | - | -
PyrK_h_EXP_2: Pyr kinase | Adenosine 5-diphosphate + Phosphoenolpyruvate + H+, proton + 0.00474052 prot_G00832 + 0.00459929 prot_G01427 -> Adenosine 5-triphosphate + Pyruvate | chloroplast | 2.7.1.40 | ATIshikawa_3G32120 and ATIshikawa_5G51570 | -
R00756_EXP_1: ATP:D-fructose-6-phosphate 1-phosphotransferase | Adenosine 5-triphosphate + H+, proton + D-Fructose 6-phosphate + 0.226403 prot_G00525 -> Adenosine 5-diphosphate + Fructose 1,6-bisphosphate | chloroplast | 2.7.1.11 | ATIshikawa_2G22350 | -
R01512_REV_EXP_1: ATP:3-phospho-D-glycerate 1-phosphotransferase (reversible) | Adenosine 5-diphosphate + 3-Phospho-D-glyceroyl phosphate + 0.00435667 prot_G00344 -> Adenosine 5-triphosphate + 3-Phosphoglycerate | chloroplast | 2.7.2.3 | ATIshikawa_1G51590 | -
R00756_EXP_2: ATP:D-fructose-6-phosphate 1-phosphotransferase | Adenosine 5-triphosphate + H+, proton + D-Fructose 6-phosphate + 0.218176 prot_G01425 -> Adenosine 5-diphosphate + Fructose 1,6-bisphosphate | chloroplast | 2.7.1.11 | ATIshikawa_5G59980 | -
R01512_REV_EXP_2: ATP:3-phospho-D-glycerate 1-phosphotransferase (reversible) | Adenosine 5-diphosphate + 3-Phospho-D-glyceroyl phosphate + 0.00436922 prot_G00750 -> Adenosine 5-triphosphate + 3-Phosphoglycerate | chloroplast | 2.7.2.3 | ATIshikawa_3G21600 | -
R01512_EXP_1: ATP:3-phospho-D-glycerate 1-phosphotransferase | Adenosine 5-triphosphate + 3-Phosphoglycerate + 0.135432 prot_G00344 -> Adenosine 5-diphosphate + 3-Phospho-D-glyceroyl phosphate | chloroplast | 2.7.2.3 | ATIshikawa_1G51590 | -
R01061_REV_EXP_1: D-glyceraldehyde-3-phosphate:NAD+ oxidoreductase (phosphorylating) (reversible) | NADH + H+, proton + 3-Phospho-D-glyceroyl phosphate + 0.140667 prot_G00242 -> Orthophosphate + Glyceraldehyde 3-phosphate + NAD+ | chloroplast | 1.2.1.12, 1.2.1.59 | ATIshikawa_1G25170 | -
R01015: D-glyceraldehyde-3-phosphate aldose-ketose-isomerase | Glyceraldehyde 3-phosphate + 0.00227774 prot_G00417 -> glycerone phosphate | chloroplast | 5.3.1.1 | ATIshikawa_2G21240 | -
R01015_REV: D-glyceraldehyde-3-phosphate aldose-ketose-isomerase (reversible) | glycerone phosphate + 0.00711163 prot_G00417 -> Glyceraldehyde 3-phosphate | chloroplast | 5.3.1.1 | ATIshikawa_2G21240 | -
R01061_EXP_1: D-glyceraldehyde-3-phosphate:NAD+ oxidoreductase (phosphorylating) | Orthophosphate + Glyceraldehyde 3-phosphate + NAD+ + 0.0862292 prot_G00242 -> NADH + H+, proton + 3-Phospho-D-glyceroyl phosphate | chloroplast | 1.2.1.12, 1.2.1.59 | ATIshikawa_1G25170 | -
R01061_REV_EXP_2: D-glyceraldehyde-3-phosphate:NAD+ oxidoreductase (phosphorylating) (reversible) | NADH + H+, proton + 3-Phospho-D-glyceroyl phosphate + 0.140475 prot_G00217 -> Orthophosphate + Glyceraldehyde 3-phosphate + NAD+ | chloroplast | 1.2.1.12, 1.2.1.59 | ATIshikawa_1G71460 | -
R01061_EXP_2: D-glyceraldehyde-3-phosphate:NAD+ oxidoreductase (phosphorylating) | Orthophosphate + Glyceraldehyde 3-phosphate + NAD+ + 0.0861111 prot_G00217 -> NADH + H+, proton + 3-Phospho-D-glyceroyl phosphate | chloroplast | 1.2.1.12, 1.2.1.59 | ATIshikawa_1G71460 | -
R01068_REV_EXP_1: D-fructose-1,6-bisphosphate D-glyceraldehyde-3-phosphate-lyase (glycerone-phosphate-forming) (reversible) | 4 H+, proton + glycerone phosphate + Glyceraldehyde 3-phosphate + 1.22417 prot_G00534 -> Fructose 1,6-bisphosphate | chloroplast | 4.1.2.13 | ATIshikawa_2G10610 | -
R00762: D-Fructose-1,6-bisphosphate 1-phosphohydrolase | H2O, water + Fructose 1,6-bisphosphate + 4.18011 prot_G00721 -> Orthophosphate + 2 H+, proton + D-Fructose 6-phosphate | chloroplast | 3.1.3.11 | ATIshikawa_3G49300 | -
R01068_REV_EXP_2: D-fructose-1,6-bisphosphate D-glyceraldehyde-3-phosphate-lyase (glycerone-phosphate-forming) (reversible) | 4 H+, proton + glycerone phosphate + Glyceraldehyde 3-phosphate + 1.24014 prot_G00442 -> Fructose 1,6-bisphosphate | chloroplast | 4.1.2.13 | ATIshikawa_2G21410 | -
R01068_EXP_1: D-fructose-1,6-bisphosphate D-glyceraldehyde-3-phosphate-lyase (glycerone-phosphate-forming) | Fructose 1,6-bisphosphate + 0.151835 prot_G00534 -> 4 H+, proton + glycerone phosphate + Glyceraldehyde 3-phosphate | chloroplast | 4.1.2.13 | ATIshikawa_2G10610 | -
R01068_REV_EXP_3: D-fructose-1,6-bisphosphate D-glyceraldehyde-3-phosphate-lyase (glycerone-phosphate-forming) (reversible) | 4 H+, proton + glycerone phosphate + Glyceraldehyde 3-phosphate + 1.24274 prot_G01083 -> Fructose 1,6-bisphosphate | chloroplast | 4.1.2.13 | ATIshikawa_4G46430 | -
R01068_EXP_2: D-fructose-1,6-bisphosphate D-glyceraldehyde-3-phosphate-lyase (glycerone-phosphate-forming) | Fructose 1,6-bisphosphate + 0.153816 prot_G00442 -> 4 H+, proton + glycerone phosphate + Glyceraldehyde 3-phosphate | chloroplast | 4.1.2.13 | ATIshikawa_2G21410 | -
R01068_EXP_3: D-fructose-1,6-bisphosphate D-glyceraldehyde-3-phosphate-lyase (glycerone-phosphate-forming) | Fructose 1,6-bisphosphate + 0.154139 prot_G01083 -> 4 H+, proton + glycerone phosphate + Glyceraldehyde 3-phosphate | chloroplast | 4.1.2.13 | ATIshikawa_4G46430 | -
R02740_REV: alpha-D-Glucose 6-phosphate ketol-isomerase (reversible) | D-Fructose 6-phosphate + 0.0239038 prot_G01151 -> alpha-D-Glucose 6-phosphate | chloroplast | 5.3.1.9 | ATIshikawa_4G32100 | -
R02740: alpha-D-Glucose 6-phosphate ketol-isomerase | alpha-D-Glucose 6-phosphate + 0.00466592 prot_G01151 -> D-Fructose 6-phosphate | chloroplast | 5.3.1.9 | ATIshikawa_4G32100 | -
R01512_EXP_2: ATP:3-phospho-D-glycerate 1-phosphotransferase | Adenosine 5-triphosphate + 3-Phosphoglycerate + 0.135823 prot_G00750 -> Adenosine 5-diphosphate + 3-Phospho-D-glyceroyl phosphate | chloroplast | 2.7.2.3 | ATIshikawa_3G21600 | -
R01518_REV_EXP_1: D-phosphoglycerate 2,3-phosphomutase (reversible) | 3-Phosphoglycerate + 0.0163716 prot_G00325 -> 2-Phosphoglycerate | chloroplast | 5.4.2.11, 5.4.2.12 | ATIshikawa_1G30610 | -
R00658: 2-phospho-D-glycerate hydro-lyase (phosphoenolpyruvate-forming) | 2-Phosphoglycerate + 0.0516727 prot_G00386 -> H2O, water + Phosphoenolpyruvate | chloroplast | 4.2.1.11 | ATIshikawa_1G66320 | -
R00658_REV: 2-phospho-D-glycerate hydro-lyase (phosphoenolpyruvate-forming) (reversible) | H2O, water + Phosphoenolpyruvate + 0.348832 prot_G00386 -> 2-Phosphoglycerate | chloroplast | 4.2.1.11 | ATIshikawa_1G66320 | -
R01518_EXP_1: D-phosphoglycerate 2,3-phosphomutase | 2-Phosphoglycerate + 0.00271155 prot_G00325 -> 3-Phosphoglycerate | chloroplast | 5.4.2.11, 5.4.2.12 | ATIshikawa_1G30610 | -
R01518_REV_EXP_2: D-phosphoglycerate 2,3-phosphomutase (reversible) | 3-Phosphoglycerate + 0.016358 prot_G00001 -> 2-Phosphoglycerate | chloroplast | 5.4.2.11, 5.4.2.12 | ATIshikawa_1G70070 | -
R01518_EXP_2: D-phosphoglycerate 2,3-phosphomutase | 2-Phosphoglycerate + 0.00270929 prot_G00001 -> 3-Phosphoglycerate | chloroplast | 5.4.2.11, 5.4.2.12 | ATIshikawa_1G70070 | -

Genes: ATIshikawa_1G39110, ATIshikawa_3G32120, ATIshikawa_5G51570, ATIshikawa_1G66320, ATIshikawa_2G22350, ATIshikawa_5G59980, ATIshikawa_3G49300, ATIshikawa_2G21240, ATIshikawa_1G25170, ATIshikawa_1G71460, ATIshikawa_2G10610, ATIshikawa_2G21410, ATIshikawa_4G46430, ATIshikawa_1G51590, ATIshikawa_3G21600, ATIshikawa_1G30610, ATIshikawa_1G70070, ATIshikawa_4G32100